Anaplerotic Reactions in Vibrio natriegens
Subsystem of Vibrio natriegens (jmcamza/biotech-strains-gems), a genome-scale metabolic model of Vibrio natriegens. It holds 7 reactions and 11 genes.
The model file names no subsystems; reactions are grouped by the subsystem or pathway that their identifiers have in BiGG, VMH, KEGG or MetaCyc, so a group may be only a fragment of its pathway.

1. Isocitrate lyase, EC 4.1.3.1
   Isocitrate → Glyoxylate + Succinate  (cytosol)
   Genes: WP_020333635.1

2. Malate synthase, EC 2.3.3.9
   Acetyl-CoA + Glyoxylate + H2O → Coenzyme A + H+ + L-Malate  (cytosol)
   Genes: WP_014233551.1 or WP_065301989.1

3. Malic enzyme (NAD), EC 1.1.1.39
   L-Malate + Nicotinamide adenine dinucleotide → CO2 + Nicotinamide adenine dinucleotide - reduced + Pyruvate  (cytosol)
   Genes: WP_014231589.1 or WP_065302951.1

4. Inorganic diphosphatase, EC 3.6.1.1
   H2O + Diphosphate → H+ + 2 Phosphate  (cytosol)
   Genes: WP_014230697.1 or WP_014231511.1 or WP_014232980.1 or WP_065296381.1

5. Inorganic triphosphatase, EC 3.6.1.25
   H2O + Inorganic triphosphate → H+ + Phosphate + Diphosphate  (cytosol)
   Genes: WP_014232980.1 or WP_065296381.1

6. Phosphoenolpyruvate carboxylase, EC 4.1.1.31
   CO2 + H2O + Phosphoenolpyruvate → H+ + Oxaloacetate + Phosphate  (cytosol)
   Genes: WP_014233161.1

7. Phosphoenolpyruvate carboxykinase, EC 4.1.1.49
   ATP + Oxaloacetate → ADP + CO2 + Phosphoenolpyruvate  (cytosol)
   Genes: WP_014230529.1